UTP and CTP dephosphorylation I in an organism or community that the file does not name
Subsystem of output_orthofinder_from_LF82 (PaulineGHG/aucomana), a genome-scale metabolic model of an organism or community that the file does not name. It holds 3 reactions and 3 genes.

- ATP + L-glutamine + UTP + H2O => 2 H+ + ADP + phosphate + CTP + L-glutamate in the cytosol. CTP synthase, encoded by ECIAI1_2888.
- UMP + H2O => uridine + phosphate in the cytosol. 5'-nucleotidase yfbR, encoded by (ECIAI1_2365) or (ECIAI1_4596).
- CMP + H2O => cytidine + phosphate in the cytosol. 5'-nucleotidase yfbR, encoded by (ECIAI1_2365) or (ECIAI1_4596).

Genes: ECIAI1_2888, ECIAI1_2365, ECIAI1_4596